Purine synthesis in an organism or community that the file does not name
Subsystem of Flavobacterium_sp_A33_bc77_testmultiplegenomes (TheMEMOLab/SalmonMicrobialGenomeAtlas_SMGA), a genome-scale metabolic model of an organism or community that the file does not name. It holds 13 reactions and 11 genes.

1. adenylsuccinate lyase (ADSL1r), EC 4.3.2.2
   N6-(1,2-Dicarboxyethyl)-AMP ⇌ AMP + Fumarate  (cytosol)
   Genes: Flavobacterium_sp._A33_bc77__testmultiplegenomes.RAST.CDS.3707 or Flavobacterium_sp._A33_bc77__testmultiplegenomes.RAST.CDS.3707

2. adenylosuccinate lyase (ADSL2r), EC 4.3.2.2
   (S)-2-[5-Amino-1-(5-phospho-D-ribosyl)imidazole-4-carboxamido]succinate ⇌ 5-Amino-1-(5-Phospho-D-ribosyl)imidazole-4-carboxamide + Fumarate  (cytosol)
   Genes: Flavobacterium_sp._A33_bc77__testmultiplegenomes.RAST.CDS.3707

3. Phosphoribosylaminoimidazolecarboxamide Formyltransferase (AICART), EC 2.1.2.3
   10-Formyltetrahydrofolate + 5-Amino-1-(5-Phospho-D-ribosyl)imidazole-4-carboxamide ⇌ 5-Formamido-1-(5-phospho-D-ribosyl)imidazole-4-carboxamide + 5,6,7,8-Tetrahydrofolate  (cytosol)
   Genes: Flavobacterium_sp._A33_bc77__testmultiplegenomes.RAST.CDS.2979

4. IMP Cyclohydrolase (IMPC), EC 2.1.2.3, 3.5.4.10
   H2O + IMP ⇌ 5-Formamido-1-(5-phospho-D-ribosyl)imidazole-4-carboxamide  (cytosol)
   Genes: Flavobacterium_sp._A33_bc77__testmultiplegenomes.RAST.CDS.2979

5. phosphoribosylaminoimidazole carboxylase (mutase rxn) (AIRC3), EC 5.4.99.18
   5-amino-1-(5-phospho-D-ribosyl)imidazole-4-carboxylate ⇌ 5-phosphoribosyl-5-carboxyaminoimidazole  (cytosol)
   Genes: Flavobacterium_sp._A33_bc77__testmultiplegenomes.RAST.CDS.3121

6. Glutamine Phosphoribosyldiphosphate Amidotransferase (GLUPRT), EC 2.4.2.14
   L-glutamine + H2O + 5-Phospho-alpha-D-ribose 1-diphosphate → L-glutamate + Diphosphate + 5-Phospho-beta-D-ribosylamine  (cytosol)
   Genes: Flavobacterium_sp._A33_bc77__testmultiplegenomes.RAST.CDS.2339

7. phosphoribosylglycinamide synthetase (PRAGS)
   ATP + Glycine + 5-Phospho-beta-D-ribosylamine → ADP + N1-(5-Phospho-D-ribosyl)glycinamide + H+ + phosphate  (cytosol)
   Genes: Flavobacterium_sp._A33_bc77__testmultiplegenomes.RAST.CDS.2498

8. phosphoribosylglycinamide formyltransferase, irreversible (GARFTi)
   10-Formyltetrahydrofolate + N1-(5-Phospho-D-ribosyl)glycinamide → N2-Formyl-N1-(5-phospho-D-ribosyl)glycinamide + H+ + 5,6,7,8-Tetrahydrofolate  (cytosol)
   Genes: Flavobacterium_sp._A33_bc77__testmultiplegenomes.RAST.CDS.2342

9. Phosphoribosylformylglycinamidine Synthase (PRFGS), EC 6.3.5.3
   ATP + N2-Formyl-N1-(5-phospho-D-ribosyl)glycinamide + L-glutamine + H2O → ADP + 2-(Formamido)-N1-(5-phospho-D-ribosyl)acetamidine + L-glutamate + H+ + phosphate  (cytosol)
   Genes: Flavobacterium_sp._A33_bc77__testmultiplegenomes.RAST.CDS.3772 and Flavobacterium_sp._A33_bc77__testmultiplegenomes.RAST.CDS.3772

10. phosphoribosylaminoimidazole synthase (PRAIS), EC 6.3.3.1
   ATP + 2-(Formamido)-N1-(5-phospho-D-ribosyl)acetamidine → ADP + 5-amino-1-(5-phospho-D-ribosyl)imidazole + 2 H+ + phosphate  (cytosol)
   Genes: Flavobacterium_sp._A33_bc77__testmultiplegenomes.RAST.CDS.3607

11. phosphoribosylaminoimidazole carboxylase (AIRC2), EC 6.3.4.18
   5-amino-1-(5-phospho-D-ribosyl)imidazole + ATP + Bicarbonate → 5-phosphoribosyl-5-carboxyaminoimidazole + ADP + H+ + phosphate  (cytosol)
   Genes: Flavobacterium_sp._A33_bc77__testmultiplegenomes.RAST.CDS.3122

12. GAR transformylase-T (GART), EC 2.1.2, 2.1.2.-
   ATP + Formate + N1-(5-Phospho-D-ribosyl)glycinamide → ADP + N2-Formyl-N1-(5-phospho-D-ribosyl)glycinamide + H+ + phosphate  (cytosol)
   Genes: Flavobacterium_sp._A33_bc77__testmultiplegenomes.RAST.CDS.1994

13. phosphoribosylaminoimidazolesuccinocarboxamide synthase (PRASCSi), EC 6.3.2.6
   5-amino-1-(5-phospho-D-ribosyl)imidazole-4-carboxylate + L-aspartate + ATP → (S)-2-[5-Amino-1-(5-phospho-D-ribosyl)imidazole-4-carboxamido]succinate + ADP + H+ + phosphate  (cytosol)
   Genes: Flavobacterium_sp._A33_bc77__testmultiplegenomes.RAST.CDS.1622